Genome-scale model of Yarrowia lipolytica W29 (yhong075-sketch/iyali26_gem): Phenylalanine, tyrosine and tryptophan biosynthesis
Organism: Yarrowia lipolytica
26 reactions and 19 genes.

1. 2-deoxy-D-arabino-heptulosonate 7-phosphate synthetase (R17), EC 2.5.1.54
   H2O + D-erythrose 4-phosphate + phosphoenolpyruvate -> 7-phospho-2-dehydro-3-deoxy-D-arabino-heptonic acid + phosphate + 3 H+_p+1  (mitochondria)
   Genes: YALI1_B26153g [YALI1B26153g] or YALI1_C09308g [YALI1C09308g]
   Rhea 14717, 14718; KEGG R01826; MetaNetX MNXR97218 Closed in the default model.

2. 3-deoxy-D-arabino-heptulosonate 7-phosphate synthetase (R38), EC 2.5.1.54
   H2O + D-erythrose 4-phosphate + phosphoenolpyruvate -> phosphate + 7-phospho-2-dehydro-3-deoxy-D-arabino-heptonic acid + 3 H+_p+1  (cytoplasm)
   Genes: YALI1_B26153g [YALI1B26153g] or YALI1_B29243g [YALI1B29243g] or YALI1_C09308g [YALI1C09308g]
   Rhea 14717, 14718; KEGG R01826; MetaNetX MNXR97218

3. 3-dehydroquinate synthase (R36), EC 4.2.3.4
   7-phospho-2-dehydro-3-deoxy-D-arabino-heptonic acid + 3 H+_p+1 -> phosphate + 3-dehydroquinate  (cytoplasm)
   Genes: COBRAProtein41 [YALI1F16984g]
   Rhea 21968, 21969; KEGG R03083; MetaNetX MNXR153354

4. 3-dehydroquinate dehydratase (R35), EC 4.2.1.10, 1.1.1.25, 2.5.1.19, 2.7.1.71, 4.2.3.4
   3-dehydroquinate -> H2O + 3-dehydroshikimate  (cytoplasm)
   Genes: COBRAProtein41 [YALI1F16984g]
   MetaNetX MNXR136561

5. shikimate dehydrogenase (R724), EC 1.1.1.25
   H+_p+1 + NADPH + 3-dehydroshikimate -> NADP(+)_C21H28N7O17P3 + shikimate  (cytoplasm)
   Genes: COBRAProtein41 [YALI1F16984g]
   Rhea 17737, 17738; KEGG R02413; MetaNetX MNXR104378

6. prephenate dehydrogenase (NADP) (R671), EC 1.3.1.13, 1.3.1.78
   NADP(+)_C21H28N7O17P3 + prephenate -> NADPH + carbon dioxide + 3-(4-hydroxyphenyl)pyruvate + H+_p+1  (cytoplasm)
   Genes: YALI1_F23441g [YALI1F23441g]
   Rhea 21640, 21641; KEGG R01730; MetaNetX MNXR146106

7. anthranilate phosphoribosyltransferase (R147), EC 2.4.2.18
   PRPP + anthranilate + 2 H+_p+1 -> diphosphate + N-(5-phospho-beta-D-ribosyl)anthranilate  (cytoplasm)
   Genes: YALI1_D35787g [YALI1D35787g]
   Rhea 11768, 11769; KEGG R01073; MetaNetX MNXR190678

8. phosphoribosylanthranilate isomerase (R655), EC 5.3.1.24
   N-(5-phospho-beta-D-ribosyl)anthranilate + 3 H+_p+1 -> 1-(2-carboxyphenylamino)-1-deoxy-D-ribulose 5-phosphate  (cytoplasm)
   Genes: YALI1_B10130g [YALI1B10130g]
   Rhea 21540, 21541; KEGG R03509; MetaNetX MNXR103156

9. indole-3-glycerol-phosphate synthase (R418), EC 4.1.1.48, 4.1.3.27
   1-(2-carboxyphenylamino)-1-deoxy-D-ribulose 5-phosphate -> 2 H+_p+1 + H2O + carbon dioxide + 1-C-(indol-3-yl)glycerol 3-phosphate  (cytoplasm)
   Genes: YALI1_D13963g [YALI1D13963g]
   Rhea 23476, 23477; KEGG R03508; MetaNetX MNXR145290

10. chorismate synthase (R215), EC 4.2.3.5
   5-O-(1-carboxyvinyl)-3-phosphoshikimic acid + 4 H+_p+1 -> phosphate + chorismate  (cytoplasm)
   Genes: YALI1_D22237g [YALI1D22237g]
   Rhea 21020, 21021; KEGG R01714; MetaNetX MNXR96709

11. anthranilate synthase (R148), EC 4.1.3.27, 4.1.1.48
   chorismate + L-glutamine -> pyruvate + L-glutamate + anthranilate  (cytoplasm)
   Genes: YALI1_E17754g [YALI1E17754g] and YALI1_D13963g [YALI1D13963g]
   Rhea 21732, 21733; KEGG R00986; MetaNetX MNXR95843

12. phenylalanine transaminase (R1379), EC 2.6.1.1, 2.6.1.5, 2.6.1.57, 2.6.1.9
   pyruvate + L-phenylalanine <-> L-alanine + keto-phenylpyruvate + H+_p+1  (cytoplasm)
   Genes: YALI1_C06681g [YALI1C06681g]
   Rhea 25152, 25153; KEGG R00694; MetaNetX MNXR126234

13. phenylalanine transaminase (R624), EC 2.6.1.5, 2.6.1.57
   2-oxoglutarate + L-phenylalanine <-> L-glutamate + keto-phenylpyruvate + H+_p+1  (cytoplasm)
   Genes: YALI1_E24922g [YALI1E24922g]
   Rhea 25152, 25153; KEGG R00694; MetaNetX MNXR126234

14. fumarylacetoacetase (R1960), EC 3.7.1.2
   H2O + 4-fumaryl-acetoacetate + H+_p+1 -> fumarate + acetoacetate  (cytoplasm)
   Genes: COBRAProtein978 [YALI1D36215g]
   Rhea 10244, 10245; KEGG R01364; MetaNetX MNXR99706

15. tyrosine transaminase (R773), EC 2.6.1.5, 2.6.1.57
   L-glutamate + 3-(4-hydroxyphenyl)pyruvate <-> 2-oxoglutarate + L-tyrosine  (cytoplasm)
   Genes: YALI1_E24922g [YALI1E24922g]
   Rhea 15093, 15094; KEGG R00734; MetaNetX MNXR105000

16. tyrosine transaminase (R1381), EC 2.6.1.12, 2.6.1.58
   L-alanine + 3-(4-hydroxyphenyl)pyruvate <-> pyruvate + L-tyrosine  (cytoplasm)
   Genes: YALI1_C06681g [YALI1C06681g]
   KEGG R09254; MetaNetX MNXR112689

17. tryptophan transaminase (R1380), EC 2.6.1.27
   L-tryptophan + keto-phenylpyruvate -> L-phenylalanine + indole-3-pyruvate  (cytoplasm)
   Genes: YALI1_C06681g [YALI1C06681g]
   Rhea 14093, 14094; KEGG R00684; MetaNetX MNXR146599

18. chorismate mutase (R214), EC 5.4.99.5
   chorismate -> prephenate  (cytoplasm)
   Genes: YALI1_E20751g [YALI1E20751g]
   Rhea 13897, 13898; KEGG R01715; MetaNetX MNXR153200

19. prephenate dehydratase (R670), EC 4.2.1.51
   prephenate -> H+_p+1 + H2O + carbon dioxide + keto-phenylpyruvate  (cytoplasm)
   Genes: YALI1_B22549g [YALI1B22549g]
   Rhea 21648, 21649; KEGG R01373; MetaNetX MNXR151441

20. tryptophan synthase (indoleglycerol phosphate) (R769), EC 4.2.1.20
   L-serine + 1-C-(indol-3-yl)glycerol 3-phosphate -> H2O + glyceraldehyde 3-phosphate + L-tryptophan  (cytoplasm)
   Genes: YALI1_F32232g [YALI1F32232g]
   MetaNetX MNXR146413

21. 4-hydroxyphenylpyruvate dioxygenase (R1957), EC 1.13.11.27
   oxygen + 3-(4-hydroxyphenyl)pyruvate -> carbon dioxide + homogentisate + H+_p+1  (cytoplasm)
   Genes: COBRAProtein977 [YALI1B28454g]
   Rhea 16189, 16190; KEGG R02521; MetaNetX MNXR94843

22. homogentisate 1,2-dioxygenase (R1958), EC 1.13.11.5
   oxygen + homogentisate -> H+_p+1 + 4-maleyl-acetoacetate  (cytoplasm)
   Rhea 15449, 15450; KEGG R02519; MetaNetX MNXR100628

23. maleylacetoacetate isomerase (R1959), EC 5.2.1.2
   4-maleyl-acetoacetate <-> 4-fumaryl-acetoacetate  (cytoplasm)
   Rhea 14817, 14818; KEGG R03181; MetaNetX MNXR101325

24. shikimate kinase (R725), EC 2.7.1.71
   ATP + shikimate -> 3 H+_p+1 + 3-phosphoshikimic acid + ADP  (cytoplasm)
   Genes: COBRAProtein41 [YALI1F16984g]
   Rhea 13121, 13122; KEGG R02412; MetaNetX MNXR104379

25. 3-phosphoshikimate 1-carboxyvinyltransferase (R47), EC 2.5.1.19
   phosphoenolpyruvate + 3-phosphoshikimic acid -> phosphate + 5-O-(1-carboxyvinyl)-3-phosphoshikimic acid + H+_p+1  (cytoplasm)
   Genes: COBRAProtein41 [YALI1F16984g]
   Rhea 21256, 21257; KEGG R03460; MetaNetX MNXR103226

26. tyrosine transaminase (R774), EC 2.6.1.5, 2.6.1.1
   L-glutamate + 3-(4-hydroxyphenyl)pyruvate -> 2-oxoglutarate + L-tyrosine  (peroxisome)
   Genes: YALI1_B03198g [YALI1B03198g] or YALI1_F36966g [YALI1F36966g]
   Rhea 15093, 15094; KEGG R00734; MetaNetX MNXR105000

Genes: YALI1_B26153g, YALI1_C09308g, COBRAProtein41, YALI1_B29243g, YALI1_D35787g, YALI1_E17754g, YALI1_D13963g, YALI1_E20751g, YALI1_D22237g, YALI1_E24922g, YALI1_B10130g, YALI1_B22549g, YALI1_F23441g, YALI1_F32232g, YALI1_B03198g, YALI1_F36966g, YALI1_C06681g, COBRAProtein977, COBRAProtein978